bin_026 (David-Lee86/min-com-choc): quinate degradation I
Organism: an organism or community that the file does not name
3 reactions and 15 genes.

1. NAD(P)+-independent quinate dehydrogenase (1.1.99.25-RXN)
   L-quinate + a quinone → 3-dehydroquinate + a quinol  (cytosol)
   Genes: (bin_026_contig40_102_290_-) or (bin_026_contig457_2120_2716_-) or (bin_026_contig48_352_606_+) or (bin_026_contig457_1466_1795_-) or (bin_026_contig48_2_175_+) or (bin_026_contig432_1886_2497_-) or (bin_026_contig457_687_968_-) or (bin_026_contig40_706_945_-) or (bin_026_contig457_1800_2183_-) or (bin_026_contig191_2083_3318_+) or (bin_026_contig191_3344_3898_+) or (bin_026_contig48_599_808_+) or (bin_026_contig48_818_1177_+) or (bin_026_contig191_1669_1896_+) or (bin_026_contig48_210_365_+)

2. 3-Dehydroquinate hydro-lyase (3-DEHYDROQUINATE-DEHYDRATASE-RXN)
   3-dehydroquinate → H2O + 3-dehydroshikimate  (cytosol)

3. 3-Dehydroshikimate hydro-lyase (DHSHIKIMATE-DEHYDRO-RXN)
   3-dehydroshikimate → protocatechuate + H2O  (cytosol)

Genes: bin_026_contig40_102_290_-, bin_026_contig457_2120_2716_-, bin_026_contig48_352_606_+, bin_026_contig457_1466_1795_-, bin_026_contig48_2_175_+, bin_026_contig432_1886_2497_-, bin_026_contig457_687_968_-, bin_026_contig40_706_945_-, bin_026_contig457_1800_2183_-, bin_026_contig191_2083_3318_+, bin_026_contig191_3344_3898_+, bin_026_contig48_599_808_+, bin_026_contig48_818_1177_+, bin_026_contig191_1669_1896_+, bin_026_contig48_210_365_+